YK0001 (franciscozorrilla/melanie_screen_GEMs): Methionine Metabolism
Organism: an organism or community that the file does not name
22 reactions and 11 genes.
The model file names no subsystems; reactions are grouped by the subsystem or pathway that their identifiers have in BiGG, VMH, KEGG or MetaCyc, so a group may be only a fragment of its pathway.

- S-Adenosyl-L-homocysteine + H2O ⇌ Adenosine + L-Homocysteine in the cytosol. Adenosylhomocysteinase (EC 3.3.1.1), no gene assigned.
- 5-Methyltetrahydrofolate + L-Homocysteine → H+ + L-Methionine + 5,6,7,8-Tetrahydrofolate in the cytosol. Methionine synthase (EC 2.1.1.13), encoded by NZ_CP059048_1_1236.
- ATP + H2O + L-Methionine → S-Adenosyl-L-methionine + Phosphate + Diphosphate in the cytosol. Methionine adenosyltransferase (EC 2.5.1.6), encoded by NZ_CP059048_1_1930.
- Hydrogen peroxide + L-Methionine → H2O + L-Methionine Sulfoxide in the cytosol. Methionine oxidation (spontaneous), spontaneous (no gene).
- L-Methionine Sulfoxide + Reduced thioredoxin → H2O + L-Methionine + Oxidized thioredoxin in the cytosol. L-methionine-S-oxide reductase (EC 1.8.4.14), encoded by NZ_CP059048_1_146 or NZ_CP059048_1_1663.
- Hydrogen peroxide + L-Methionine → H2O + L-methionine-R-sulfoxide in the cytosol. Methionine oxidation 2 (spontaneous), spontaneous (no gene).
- L-methionine-R-sulfoxide + Reduced thioredoxin → H2O + L-Methionine + Oxidized thioredoxin in the cytosol. L-methionine-R-sulfoxide reductase (EC 1.8.4.14), encoded by NZ_CP059048_1_146 or NZ_CP059048_1_1663.
- 5-Methyltetrahydrofolate + L-Homocysteine → L-Methionine + 5,6,7,8-Tetrahydrofolate in the cytosol. METS (EC 2.1.1.13), encoded by NZ_CP059048_1_1236.
- S-Adenosyl-L-homocysteine + H2O → Adenine + S-Ribosyl-L-homocysteine in the cytosol. S-adenosylhomocysteine nucleosidase (EC 3.2.2.9), encoded by NZ_CP059048_1_1908.
- S-Ribosyl-L-homocysteine → 4,5-dihydroxy-2,3-pentanedione + L-Homocysteine in the cytosol. S-ribosylhomocysteine cleavage enzyme (EC 4.4.1.21), encoded by NZ_CP059048_1_220.
- 4,5-dihydroxy-2,3-pentanedione → (2R,4S)-2-methyl-2,4-dihydroxydihydrofuran-3-one in the cytosol. 4,5-dihydroxy-2,3-pentanedione cyclization (spontaneous), spontaneous (no gene).
- H2O + (2R,4S)-2-methyl-2,4-dihydroxydihydrofuran-3-one → (2R,4S)-2-methyl-2,3,3,4-tetrahydroxytetrahydrofuran in the cytosol. (2R,4S)-2-methyl-2,3,3,4-tetrahydroxytetrahydrofuran synthesis (spontaneous), spontaneous (no gene).
- Acetyl-CoA + L-Homoserine ⇌ CoA + O Acetyl L homoserine in the cytosol. Homoserine O trans acetylase (EC 2.3.1.31), encoded by NZ_CP059048_1_1947 or NZ_CP059048_1_49.
- Hydrogen sulfide + O Acetyl L homoserine → Acetate + H+ + L-Homocysteine in the cytosol. O acetylhomoserine  thiol  lyase (EC 2.5.1.49), encoded by NZ_CP059048_1_49 or NZ_CP059048_1_703.
- L-Cysteine + O Acetyl L homoserine → Acetate + L-Cystathionine + H+ in the cytosol. Metb1 (EC 2.5.1.48), encoded by NZ_CP059048_1_703.
- L-Cystathionine + H2O → 2-Oxobutanoate + L-Cysteine + Ammonium in the cytosol. Cystathionine g lyase (EC 4.4.1.1), encoded by NZ_CP059048_1_703.
- L-Cysteine + O-Succinyl-L-homoserine → L-Cystathionine + H+ + Succinate in the cytosol. O-succinylhomoserine lyase (L-cysteine) (EC 2.5.1.48), encoded by NZ_CP059048_1_49 or NZ_CP059048_1_703.
- L-Cystathionine + H2O → L-Homocysteine + Ammonium + Pyruvate in the cytosol. Cystathionine b-lyase (EC 4.4.1.8), encoded by NZ_CP059048_1_1945.
- L-Homoserine + Succinyl-CoA → CoA + O-Succinyl-L-homoserine in the cytosol. Homoserine O-succinyltransferase (EC 2.3.1.46), encoded by NZ_CP059048_1_1947.
- Hydrogen sulfide + O-Succinyl-L-homoserine → L-Homocysteine + Succinate in the cytosol. O succinylhomoserine lyase  H2S (EC 2.5.1.-, 2.5.1.48), encoded by NZ_CP059048_1_1946.
- Hydrogen sulfide + O-Succinyl-L-homoserine → H+ + L-Homocysteine + Succinate in the cytosol. O-succinylhomoserine lyase (H2S) (EC 2.5.1.48), encoded by NZ_CP059048_1_49 or NZ_CP059048_1_703.
- H2O + O-Succinyl-L-homoserine → 2-Oxobutanoate + H+ + Ammonium + Succinate in the cytosol. O succinylhomoserine lyase  elimination   reversible (EC 4.2.99.9), encoded by NZ_CP059048_1_1946 or NZ_CP059048_1_703.

Genes: NZ_CP059048_1_1908, NZ_CP059048_1_49, NZ_CP059048_1_703, NZ_CP059048_1_1945, NZ_CP059048_1_1947, NZ_CP059048_1_1930, NZ_CP059048_1_1236, NZ_CP059048_1_146, NZ_CP059048_1_1663, NZ_CP059048_1_220, NZ_CP059048_1_1946